A KEGG organism pathway
Organism: Flavisolibacter tropicus (Prokaryotes > Bacteria > Bacteroidota > Flavisolibacter) (part 1 of 7)
Projected from a reference pathway through KEGG orthologs, so not all of it need apply to this organism.

## Reaction sequence 1
(1) Acetyl-[acyl-carrier protein] + Malonyl-[acyl-carrier protein] <=> Acetoacetyl-[acp]. Acetyl-[acyl-carrier protein] + Malonyl-[acyl-carrier protein] <=> Acetoacetyl-[acp] + CO2 + Acyl-carrier protein (R04355, EC 2.3.1.179). Catalysed by 3-oxoacyl-[acyl-carrier-protein] synthase II: SY85_11970.
(2) Acetoacetyl-[acp] <=> (3R)-3-Hydroxybutanoyl-[acyl-carrier protein]. (3R)-3-Hydroxybutanoyl-[acyl-carrier protein] + NADP+ <=> Acetoacetyl-[acp] + NADPH + H+ (R04533, EC 1.1.1.100). Catalysed by 3-oxoacyl-[acyl-carrier protein] reductase: SY85_05735, SY85_14770.
(3) (3R)-3-Hydroxybutanoyl-[acyl-carrier protein] <=> But-2-enoyl-[acyl-carrier protein]. (3R)-3-Hydroxybutanoyl-[acyl-carrier protein] <=> But-2-enoyl-[acyl-carrier protein] + H2O (R04428, EC 4.2.1.59). Catalysed by UDP-3-O-[3-hydroxymyristoyl] N-acetylglucosamine deacetylase / 3-hydroxyacyl-[acyl-carrier-protein] dehydratase: SY85_12135.
(4) But-2-enoyl-[acyl-carrier protein] <=> Butyryl-[acp]. Butyryl-[acp] + NAD+ <=> But-2-enoyl-[acyl-carrier protein] + NADH + H+ (R04429, EC 1.3.1.9). Catalysed by enoyl-[acyl-carrier protein] reductase I: SY85_09500; enoyl-[acyl-carrier protein] reductase II: SY85_08145. Alternatively: Butyryl-[acp] + NADP+ <=> But-2-enoyl-[acyl-carrier protein] + NADPH + H+ (R04430, EC 1.3.1.10). Catalysed by enoyl-[acyl-carrier protein] reductase I: SY85_09500.
(5) Butyryl-[acp] + Malonyl-[acyl-carrier protein] <=> 3-Oxohexanoyl-[acp]. Butyryl-[acp] + Malonyl-[acyl-carrier protein] <=> 3-Oxohexanoyl-[acp] + CO2 + Acyl-carrier protein (R04952, EC 2.3.1.179). Catalysed by 3-oxoacyl-[acyl-carrier-protein] synthase II: SY85_11970.
(6) 3-Oxohexanoyl-[acp] <=> (3R)-3-Hydroxyhexanoyl-[acyl-carrier protein]. (3R)-3-Hydroxyhexanoyl-[acyl-carrier protein] + NADP+ <=> 3-Oxohexanoyl-[acp] + NADPH + H+ (R04953, EC 1.1.1.100). Catalysed by 3-oxoacyl-[acyl-carrier protein] reductase: SY85_05735, SY85_14770.
(7) (3R)-3-Hydroxyhexanoyl-[acyl-carrier protein] <=> trans-Hex-2-enoyl-[acp]. (3R)-3-Hydroxyhexanoyl-[acyl-carrier protein] <=> trans-Hex-2-enoyl-[acp] + H2O (R04954, EC 4.2.1.59). Catalysed by UDP-3-O-[3-hydroxymyristoyl] N-acetylglucosamine deacetylase / 3-hydroxyacyl-[acyl-carrier-protein] dehydratase: SY85_12135.
(8) trans-Hex-2-enoyl-[acp] <=> Hexanoyl-[acp]. Hexanoyl-[acp] + NAD+ <=> trans-Hex-2-enoyl-[acp] + NADH + H+ (R04955, EC 1.3.1.9). Catalysed by enoyl-[acyl-carrier protein] reductase I: SY85_09500; enoyl-[acyl-carrier protein] reductase II: SY85_08145. Alternatively: Hexanoyl-[acp] + NADP+ <=> trans-Hex-2-enoyl-[acp] + NADPH + H+ (R04956, EC 1.3.1.10). Catalysed by enoyl-[acyl-carrier protein] reductase I: SY85_09500.
(9) Hexanoyl-[acp] + Malonyl-[acyl-carrier protein] <=> 3-Oxooctanoyl-[acp]. Hexanoyl-[acp] + Malonyl-[acyl-carrier protein] <=> 3-Oxooctanoyl-[acp] + CO2 + Acyl-carrier protein (R04957, EC 2.3.1.179). Catalysed by 3-oxoacyl-[acyl-carrier-protein] synthase II: SY85_11970.
(10) 3-Oxooctanoyl-[acp] <=> (3R)-3-Hydroxyoctanoyl-[acyl-carrier protein]. (3R)-3-Hydroxyoctanoyl-[acyl-carrier protein] + NADP+ <=> 3-Oxooctanoyl-[acp] + NADPH + H+ (R04536, EC 1.1.1.100). Catalysed by 3-oxoacyl-[acyl-carrier protein] reductase: SY85_05735, SY85_14770.
(11) (3R)-3-Hydroxyoctanoyl-[acyl-carrier protein] <=> trans-Oct-2-enoyl-[acp]. (3R)-3-Hydroxyoctanoyl-[acyl-carrier protein] <=> trans-Oct-2-enoyl-[acp] + H2O (R04537, EC 4.2.1.59). Catalysed by UDP-3-O-[3-hydroxymyristoyl] N-acetylglucosamine deacetylase / 3-hydroxyacyl-[acyl-carrier-protein] dehydratase: SY85_12135.
(12) trans-Oct-2-enoyl-[acp] <=> Octanoyl-[acp]. Octanoyl-[acp] + NAD+ <=> trans-Oct-2-enoyl-[acp] + NADH + H+ (R04958, EC 1.3.1.9). Catalysed by enoyl-[acyl-carrier protein] reductase I: SY85_09500; enoyl-[acyl-carrier protein] reductase II: SY85_08145. Alternatively: Octanoyl-[acp] + NADP+ <=> trans-Oct-2-enoyl-[acp] + NADPH + H+ (R04959, EC 1.3.1.10). Catalysed by enoyl-[acyl-carrier protein] reductase I: SY85_09500.
(13) Octanoyl-[acp] + Malonyl-[acyl-carrier protein] <=> 3-Oxodecanoyl-[acp]. Octanoyl-[acp] + Malonyl-[acyl-carrier protein] <=> 3-Oxodecanoyl-[acp] + CO2 + Acyl-carrier protein (R04960, EC 2.3.1.179). Catalysed by 3-oxoacyl-[acyl-carrier-protein] synthase II: SY85_11970.
(14) 3-Oxodecanoyl-[acp] <=> (3R)-3-Hydroxydecanoyl-[acyl-carrier protein]. (3R)-3-Hydroxydecanoyl-[acyl-carrier protein] + NADP+ <=> 3-Oxodecanoyl-[acp] + NADPH (R04534, EC 1.1.1.100). Catalysed by 3-oxoacyl-[acyl-carrier protein] reductase: SY85_05735, SY85_14770.
(15) (3R)-3-Hydroxydecanoyl-[acyl-carrier protein] <=> trans-Dec-2-enoyl-[acp]. (3R)-3-Hydroxydecanoyl-[acyl-carrier protein] <=> trans-Dec-2-enoyl-[acp] + H2O (R04535, EC 4.2.1.59). Catalysed by UDP-3-O-[3-hydroxymyristoyl] N-acetylglucosamine deacetylase / 3-hydroxyacyl-[acyl-carrier-protein] dehydratase: SY85_12135.
(16) trans-Dec-2-enoyl-[acp] <=> Decanoyl-[acp]. Decanoyl-[acp] + NAD+ <=> trans-Dec-2-enoyl-[acp] + NADH + H+ (R04961, EC 1.3.1.9). Catalysed by enoyl-[acyl-carrier protein] reductase I: SY85_09500; enoyl-[acyl-carrier protein] reductase II: SY85_08145. Alternatively: Decanoyl-[acp] + NADP+ <=> trans-Dec-2-enoyl-[acp] + NADPH + H+ (R04962, EC 1.3.1.10). Catalysed by enoyl-[acyl-carrier protein] reductase I: SY85_09500.
(17) Decanoyl-[acp] + Malonyl-[acyl-carrier protein] <=> 3-Oxododecanoyl-[acp]. Decanoyl-[acp] + Malonyl-[acyl-carrier protein] <=> 3-Oxododecanoyl-[acp] + CO2 + Acyl-carrier protein (R04963, EC 2.3.1.179). Catalysed by 3-oxoacyl-[acyl-carrier-protein] synthase II: SY85_11970.
(18) 3-Oxododecanoyl-[acp] <=> (3R)-3-Hydroxydodecanoyl-[acyl-carrier protein]. (3R)-3-Hydroxydodecanoyl-[acyl-carrier protein] + NADP+ <=> 3-Oxododecanoyl-[acp] + NADPH + H+ (R04964, EC 1.1.1.100). Catalysed by 3-oxoacyl-[acyl-carrier protein] reductase: SY85_05735, SY85_14770.
(19) (3R)-3-Hydroxydodecanoyl-[acyl-carrier protein] <=> trans-Dodec-2-enoyl-[acp]. (3R)-3-Hydroxydodecanoyl-[acyl-carrier protein] <=> trans-Dodec-2-enoyl-[acp] + H2O (R04965, EC 4.2.1.59). Catalysed by UDP-3-O-[3-hydroxymyristoyl] N-acetylglucosamine deacetylase / 3-hydroxyacyl-[acyl-carrier-protein] dehydratase: SY85_12135.
(20) trans-Dodec-2-enoyl-[acp] <=> Dodecanoyl-[acyl-carrier protein]. Dodecanoyl-[acyl-carrier protein] + NAD+ <=> trans-Dodec-2-enoyl-[acp] + NADH + H+ (R04724, EC 1.3.1.9). Catalysed by enoyl-[acyl-carrier protein] reductase I: SY85_09500; enoyl-[acyl-carrier protein] reductase II: SY85_08145. Alternatively: Dodecanoyl-[acyl-carrier protein] + NADP+ <=> trans-Dodec-2-enoyl-[acp] + NADPH + H+ (R04725, EC 1.3.1.10). Catalysed by enoyl-[acyl-carrier protein] reductase I: SY85_09500.
(21) Dodecanoyl-[acyl-carrier protein] + Malonyl-[acyl-carrier protein] <=> 3-Oxotetradecanoyl-[acp]. Dodecanoyl-[acyl-carrier protein] + Malonyl-[acyl-carrier protein] <=> 3-Oxotetradecanoyl-[acp] + CO2 + Acyl-carrier protein (R04726, EC 2.3.1.179). Catalysed by 3-oxoacyl-[acyl-carrier-protein] synthase II: SY85_11970.
(22) 3-Oxotetradecanoyl-[acp] <=> (3R)-3-Hydroxytetradecanoyl-[acyl-carrier protein]. (3R)-3-Hydroxytetradecanoyl-[acyl-carrier protein] + NADP+ <=> 3-Oxotetradecanoyl-[acp] + NADPH + H+ (R04566, EC 1.1.1.100). Catalysed by 3-oxoacyl-[acyl-carrier protein] reductase: SY85_05735, SY85_14770.
(23) (3R)-3-Hydroxytetradecanoyl-[acyl-carrier protein] <=> trans-Tetradec-2-enoyl-[acp]. (3R)-3-Hydroxytetradecanoyl-[acyl-carrier protein] <=> trans-Tetradec-2-enoyl-[acp] + H2O (R04568, EC 4.2.1.59). Catalysed by UDP-3-O-[3-hydroxymyristoyl] N-acetylglucosamine deacetylase / 3-hydroxyacyl-[acyl-carrier-protein] dehydratase: SY85_12135.
(24) trans-Tetradec-2-enoyl-[acp] <=> Tetradecanoyl-[acp]. Tetradecanoyl-[acp] + NAD+ <=> trans-Tetradec-2-enoyl-[acp] + NADH + H+ (R04966, EC 1.3.1.9). Catalysed by enoyl-[acyl-carrier protein] reductase I: SY85_09500; enoyl-[acyl-carrier protein] reductase II: SY85_08145. Alternatively: Tetradecanoyl-[acp] + NADP+ <=> trans-Tetradec-2-enoyl-[acp] + NADPH + H+ (R04967, EC 1.3.1.10). Catalysed by enoyl-[acyl-carrier protein] reductase I: SY85_09500.
(25) Tetradecanoyl-[acp] + Malonyl-[acyl-carrier protein] <=> 3-Oxohexadecanoyl-[acp]. Tetradecanoyl-[acp] + Malonyl-[acyl-carrier protein] <=> 3-Oxohexadecanoyl-[acp] + CO2 + Acyl-carrier protein (R04968, EC 2.3.1.179). Catalysed by 3-oxoacyl-[acyl-carrier-protein] synthase II: SY85_11970.
(26) 3-Oxohexadecanoyl-[acp] <=> (3R)-3-Hydroxypalmitoyl-[acyl-carrier protein]. (3R)-3-Hydroxypalmitoyl-[acyl-carrier protein] + NADP+ <=> 3-Oxohexadecanoyl-[acp] + NADPH + H+ (R04543, EC 1.1.1.100). Catalysed by 3-oxoacyl-[acyl-carrier protein] reductase: SY85_05735, SY85_14770.
(27) (3R)-3-Hydroxypalmitoyl-[acyl-carrier protein] <=> trans-Hexadec-2-enoyl-[acp]. (3R)-3-Hydroxypalmitoyl-[acyl-carrier protein] <=> trans-Hexadec-2-enoyl-[acp] + H2O (R04544, EC 4.2.1.59). Catalysed by UDP-3-O-[3-hydroxymyristoyl] N-acetylglucosamine deacetylase / 3-hydroxyacyl-[acyl-carrier-protein] dehydratase: SY85_12135.
(28) trans-Hexadec-2-enoyl-[acp] <=> Hexadecanoyl-[acp]. Hexadecanoyl-[acp] + NAD+ <=> trans-Hexadec-2-enoyl-[acp] + NADH + H+ (R04969, EC 1.3.1.9). Catalysed by enoyl-[acyl-carrier protein] reductase I: SY85_09500; enoyl-[acyl-carrier protein] reductase II: SY85_08145. Alternatively: Hexadecanoyl-[acp] + NADP+ <=> trans-Hexadec-2-enoyl-[acp] + NADPH + H+ (R04970, EC 1.3.1.10). Catalysed by enoyl-[acyl-carrier protein] reductase I: SY85_09500.

## Reaction sequence 2
(1) Acetyl-CoA + Oxaloacetate <=> Citrate. Citrate + CoA <=> Acetyl-CoA + H2O + Oxaloacetate (R00351, EC 2.3.3.1). Catalysed by citrate synthase: SY85_09335.
(2) Citrate <=> Isocitrate. Citrate <=> cis-Aconitate + H2O (R01325, EC 4.2.1.3). Catalysed by aconitate hydratase A / 2-methylisocitrate dehydratase: SY85_06760. Then: Isocitrate <=> cis-Aconitate + H2O (R01900, EC 4.2.1.3). Catalysed by aconitate hydratase A / 2-methylisocitrate dehydratase: SY85_06760. Alternatively: Citrate <=> Isocitrate (R01324, EC 4.2.1.3). Catalysed by aconitate hydratase A / 2-methylisocitrate dehydratase: SY85_06760.
(3) Isocitrate <=> 2-Oxoglutarate. Isocitrate + NADP+ <=> Oxalosuccinate + NADPH + H+ (R01899, EC 1.1.1.42). Catalysed by isocitrate dehydrogenase: SY85_06700, SY85_20505. Then: Oxalosuccinate <=> 2-Oxoglutarate + CO2 (R00268, EC 1.1.1.42). Catalysed by isocitrate dehydrogenase: SY85_06700, SY85_20505. Alternatively: Isocitrate + NADP+ <=> 2-Oxoglutarate + CO2 + NADPH + H+ (R00267, EC 1.1.1.42). Catalysed by isocitrate dehydrogenase: SY85_06700, SY85_20505.
(4) 2-Oxoglutarate + Enzyme N6-(lipoyl)lysine => [Dihydrolipoyllysine-residue succinyltransferase] S-succinyldihydrolipoyllysine. 2-Oxoglutarate + Thiamin diphosphate <=> 3-Carboxy-1-hydroxypropyl-ThPP + CO2 (R00621, EC 1.2.4.2). Catalysed by 2-oxoglutarate dehydrogenase E1 component: SY85_07225. Then: 3-Carboxy-1-hydroxypropyl-ThPP + Enzyme N6-(lipoyl)lysine <=> [Dihydrolipoyllysine-residue succinyltransferase] S-succinyldihydrolipoyllysine + Thiamin diphosphate (R03316, EC 1.2.4.2). Catalysed by 2-oxoglutarate dehydrogenase E1 component: SY85_07225. Alternatively: 2-Oxoglutarate + Enzyme N6-(lipoyl)lysine <=> [Dihydrolipoyllysine-residue succinyltransferase] S-succinyldihydrolipoyllysine + CO2 (R01700, EC 1.2.4.2). Catalysed by 2-oxoglutarate dehydrogenase E1 component: SY85_07225.
(5) [Dihydrolipoyllysine-residue succinyltransferase] S-succinyldihydrolipoyllysine => Succinyl-CoA + Enzyme N6-(dihydrolipoyl)lysine. Succinyl-CoA + Enzyme N6-(dihydrolipoyl)lysine <=> CoA + [Dihydrolipoyllysine-residue succinyltransferase] S-succinyldihydrolipoyllysine (R02570, EC 2.3.1.61). Catalysed by 2-oxoglutarate dehydrogenase E2 component (dihydrolipoamide succinyltransferase): SY85_04775, SY85_07220.
(6) Enzyme N6-(dihydrolipoyl)lysine <=> Enzyme N6-(lipoyl)lysine. Enzyme N6-(dihydrolipoyl)lysine + NAD+ <=> Enzyme N6-(lipoyl)lysine + NADH + H+ (R07618, EC 1.8.1.4). Catalysed by dihydrolipoyl dehydrogenase: SY85_04705.
Alternative to steps 4-5: 2-Oxoglutarate <=> Succinyl-CoA. 2 Reduced ferredoxin + Succinyl-CoA + CO2 + 2 H+ <=> 2 Oxidized ferredoxin + 2-Oxoglutarate + CoA (R01197, EC 1.2.7.11, 1.2.7.3). Catalysed by 2-oxoglutarate/2-oxoacid ferredoxin oxidoreductase subunit alpha: SY85_12605; 2-oxoglutarate/2-oxoacid ferredoxin oxidoreductase subunit beta: SY85_13365.
(7) Succinyl-CoA <=> Succinate. ATP + Succinate + CoA <=> ADP + Orthophosphate + Succinyl-CoA (R00405, EC 6.2.1.5). Catalysed by succinyl-CoA synthetase alpha subunit: SY85_07525; succinyl-CoA synthetase beta subunit: sucC (SY85_06365).
(8) Succinate <=> Fumarate. Quinone + Succinate <=> Hydroquinone + Fumarate (R02164, EC 1.3.5.1). Catalysed by succinate dehydrogenase flavoprotein subunit: sdhA (SY85_00120); succinate dehydrogenase iron-sulfur subunit: SY85_00125; succinate dehydrogenase cytochrome b subunit: SY85_00115.
(9) Fumarate <=> (S)-Malate. (S)-Malate <=> Fumarate + H2O (R01082, EC 4.2.1.2). Catalysed by fumarate hydratase, class II: fumC (SY85_11895).
(10) (S)-Malate <=> Oxaloacetate. (S)-Malate + NAD+ <=> Oxaloacetate + NADH + H+ (R00342, EC 1.1.1.37). Catalysed by malate dehydrogenase: SY85_22665. Alternatively: (S)-Malate + Quinone <=> Oxaloacetate + Hydroquinone (R00361, EC 1.1.5.4). Catalysed by malate dehydrogenase (quinone): SY85_12885.

## Reaction sequence 3
(1) beta-D-Glucose 6-phosphate <=> D-Glucono-1,5-lactone 6-phosphate. beta-D-Glucose 6-phosphate + NADP+ <=> D-Glucono-1,5-lactone 6-phosphate + NADPH + H+ (R02736, EC 1.1.1.363, 1.1.1.49). Catalysed by glucose-6-phosphate 1-dehydrogenase: SY85_14500. Alternatively: beta-D-Glucose 6-phosphate + NAD+ <=> D-Glucono-1,5-lactone 6-phosphate + NADH + H+ (R10907, EC 1.1.1.363). Catalysed by glucose-6-phosphate 1-dehydrogenase: SY85_14500.
(2) D-Glucono-1,5-lactone 6-phosphate <=> 6-Phospho-D-gluconate. D-Glucono-1,5-lactone 6-phosphate + H2O <=> 6-Phospho-D-gluconate (R02035, EC 3.1.1.31). Catalysed by 6-phosphogluconolactonase: SY85_03465, SY85_17150.
(3) 6-Phospho-D-gluconate <=> D-Ribulose 5-phosphate. 6-Phospho-D-gluconate + NADP+ <=> D-Ribulose 5-phosphate + CO2 + NADPH + H+ (R01528, EC 1.1.1.44). Catalysed by 6-phosphogluconate dehydrogenase: SY85_14505. Alternatively: 6-Phospho-D-gluconate + NAD+ <=> D-Ribulose 5-phosphate + CO2 + NADH + H+ (R10221, EC 1.1.1.343). Catalysed by 6-phosphogluconate dehydrogenase: SY85_14505.
(4) D-Ribulose 5-phosphate <=> D-Xylulose 5-phosphate (R01529, EC 5.1.3.1). Catalysed by ribulose-phosphate 3-epimerase: SY85_07135.
(5) From the product of step 3: D-Ribulose 5-phosphate <=> D-Ribose 5-phosphate. D-Ribose 5-phosphate <=> D-Ribulose 5-phosphate (R01056, EC 5.3.1.6). Catalysed by ribose 5-phosphate isomerase B: SY85_12350, SY85_14510.
(6) D-Ribose 5-phosphate + D-Xylulose 5-phosphate <=> Sedoheptulose 7-phosphate + D-Glyceraldehyde 3-phosphate. Sedoheptulose 7-phosphate + D-Glyceraldehyde 3-phosphate <=> D-Ribose 5-phosphate + D-Xylulose 5-phosphate (R01641, EC 2.2.1.1). Catalysed by transketolase: SY85_14515, SY85_18925, SY85_20900.
(7) Sedoheptulose 7-phosphate + D-Glyceraldehyde 3-phosphate <=> D-Erythrose 4-phosphate + D-Fructose 6-phosphate (R08575, EC 2.2.1.2). Catalysed by transaldolase: SY85_04410.
(8) D-Erythrose 4-phosphate + D-Xylulose 5-phosphate <=> D-Fructose 6-phosphate + D-Glyceraldehyde 3-phosphate. D-Fructose 6-phosphate + D-Glyceraldehyde 3-phosphate <=> D-Erythrose 4-phosphate + D-Xylulose 5-phosphate (R01067, EC 2.2.1.1). Catalysed by transketolase: SY85_14515, SY85_18925, SY85_20900.
(9) D-Fructose 6-phosphate <=> alpha-D-Glucose 6-phosphate. alpha-D-Glucose 6-phosphate <=> D-Fructose 6-phosphate (R13199, EC 5.3.1.9). Catalysed by glucose-6-phosphate isomerase: pgi (SY85_02045).
(10) alpha-D-Glucose 6-phosphate <=> beta-D-Glucose 6-phosphate (R02739, EC 5.3.1.9). Catalysed by glucose-6-phosphate isomerase: pgi.

## Reaction sequence 4
(1) Pyruvate <=> (S)-2-Acetolactate. (S)-2-Acetolactate + CO2 <=> 2 Pyruvate (R00226, EC 2.2.1.6). Catalysed by acetolactate synthase I/II/III large subunit: SY85_03440; acetolactate synthase I/III small subunit: SY85_03445.
(2) (S)-2-Acetolactate <=> 3-Hydroxy-3-methyl-2-oxobutanoic acid (R05071, EC 1.1.1.86). Catalysed by ketol-acid reductoisomerase: SY85_03450.
(3) 3-Hydroxy-3-methyl-2-oxobutanoic acid => (R)-2,3-Dihydroxy-3-methylbutanoate. (R)-2,3-Dihydroxy-3-methylbutanoate + NADP+ <=> 3-Hydroxy-3-methyl-2-oxobutanoic acid + NADPH + H+ (R04440, EC 1.1.1.86). Catalysed by ketol-acid reductoisomerase: SY85_03450.
Alternative to steps 2-3: (S)-2-Acetolactate => (R)-2,3-Dihydroxy-3-methylbutanoate. (R)-2,3-Dihydroxy-3-methylbutanoate + NADP+ <=> (S)-2-Acetolactate + NADPH + H+ (R04439, EC 1.1.1.86). Catalysed by ketol-acid reductoisomerase: SY85_03450.
(4) (R)-2,3-Dihydroxy-3-methylbutanoate <=> 3-Methyl-2-oxobutanoic acid. (R)-2,3-Dihydroxy-3-methylbutanoate <=> 3-Methyl-2-oxobutanoic acid + H2O (R04441, EC 4.2.1.9). Catalysed by dihydroxy-acid dehydratase: SY85_03435.
(5) 3-Methyl-2-oxobutanoic acid <=> L-Valine. L-Valine + 2-Oxoglutarate <=> 3-Methyl-2-oxobutanoic acid + L-Glutamate (R01214, EC 2.6.1.42). Catalysed by branched-chain amino acid aminotransferase: SY85_03430, SY85_06250.
(6) New starting compound: 2-Oxobutanoate <=> (S)-2-Aceto-2-hydroxybutanoate. Pyruvate + 2-Oxobutanoate <=> (S)-2-Aceto-2-hydroxybutanoate + CO2 (R08648, EC 2.2.1.6). Catalysed by acetolactate synthase I/II/III large subunit: SY85_03440; acetolactate synthase I/III small subunit: SY85_03445.
(7) (S)-2-Aceto-2-hydroxybutanoate <=> (R)-3-Hydroxy-3-methyl-2-oxopentanoate (R05069, EC 1.1.1.86). Catalysed by ketol-acid reductoisomerase: SY85_03450.
(8) (R)-3-Hydroxy-3-methyl-2-oxopentanoate => (R)-2,3-Dihydroxy-3-methylpentanoate. (R)-2,3-Dihydroxy-3-methylpentanoate + NADP+ <=> (R)-3-Hydroxy-3-methyl-2-oxopentanoate + NADPH + H+ (R05068, EC 1.1.1.86). Catalysed by ketol-acid reductoisomerase: SY85_03450.
(9) (R)-2,3-Dihydroxy-3-methylpentanoate <=> (S)-3-Methyl-2-oxopentanoic acid. (R)-2,3-Dihydroxy-3-methylpentanoate <=> (S)-3-Methyl-2-oxopentanoic acid + H2O (R05070, EC 4.2.1.9). Catalysed by dihydroxy-acid dehydratase: SY85_03435.
(10) (S)-3-Methyl-2-oxopentanoic acid <=> L-Isoleucine. L-Isoleucine + 2-Oxoglutarate <=> (S)-3-Methyl-2-oxopentanoic acid + L-Glutamate (R02199, EC 2.6.1.42). Catalysed by branched-chain amino acid aminotransferase: SY85_03430, SY85_06250.

## Reaction sequence 5
(1) 5-Phospho-alpha-D-ribose 1-diphosphate + L-Glutamine <=> 5-Phosphoribosylamine. 5-Phosphoribosylamine + Diphosphate + L-Glutamate <=> L-Glutamine + 5-Phospho-alpha-D-ribose 1-diphosphate + H2O (R01072, EC 2.4.2.14). Catalysed by amidophosphoribosyltransferase: SY85_13390.
(2) 5-Phosphoribosylamine <=> 5'-Phosphoribosylglycinamide. ATP + 5-Phosphoribosylamine + Glycine <=> ADP + Orthophosphate + 5'-Phosphoribosylglycinamide (R04144, EC 6.3.4.13). Catalysed by phosphoribosylamine---glycine ligase: SY85_18665.
(3) 5'-Phosphoribosylglycinamide <=> 5'-Phosphoribosyl-N-formylglycinamide. 10-Formyltetrahydrofolate + 5'-Phosphoribosylglycinamide <=> Tetrahydrofolate + 5'-Phosphoribosyl-N-formylglycinamide (R04325, EC 2.1.2.2). Catalysed by phosphoribosylglycinamide formyltransferase 1: SY85_16805.
(4) 5'-Phosphoribosyl-N-formylglycinamide <=> 2-(Formamido)-N1-(5'-phosphoribosyl)acetamidine. ATP + 5'-Phosphoribosyl-N-formylglycinamide + L-Glutamine + H2O <=> ADP + Orthophosphate + 2-(Formamido)-N1-(5'-phosphoribosyl)acetamidine + L-Glutamate (R04463, EC 6.3.5.3). Catalysed by phosphoribosylformylglycinamidine synthase subunit PurS: SY85_09380; phosphoribosylformylglycinamidine synthase subunit PurQ / glutaminase: SY85_08415; phosphoribosylformylglycinamidine synthase subunit PurL: SY85_06315.
(5) 2-(Formamido)-N1-(5'-phosphoribosyl)acetamidine <=> Aminoimidazole ribotide. ATP + 2-(Formamido)-N1-(5'-phosphoribosyl)acetamidine <=> ADP + Orthophosphate + Aminoimidazole ribotide (R04208, EC 6.3.3.1). Catalysed by phosphoribosylformylglycinamidine cyclo-ligase: SY85_01695.
(6) Aminoimidazole ribotide <=> 5-Carboxyamino-1-(5-phospho-D-ribosyl)imidazole. ATP + Aminoimidazole ribotide + HCO3- <=> ADP + Orthophosphate + 5-Carboxyamino-1-(5-phospho-D-ribosyl)imidazole (R07404, EC 6.3.4.18). Catalysed by 5-(carboxyamino)imidazole ribonucleotide synthase: SY85_04605.
(7) 5-Carboxyamino-1-(5-phospho-D-ribosyl)imidazole <=> 1-(5-Phospho-D-ribosyl)-5-amino-4-imidazolecarboxylate (R07405, EC 5.4.99.18). Catalysed by 5-(carboxyamino)imidazole ribonucleotide mutase: SY85_04625.
(8) 1-(5-Phospho-D-ribosyl)-5-amino-4-imidazolecarboxylate <=> 1-(5'-Phosphoribosyl)-5-amino-4-(N-succinocarboxamide)-imidazole. ATP + 1-(5-Phospho-D-ribosyl)-5-amino-4-imidazolecarboxylate + L-Aspartate <=> ADP + Orthophosphate + 1-(5'-Phosphoribosyl)-5-amino-4-(N-succinocarboxamide)-imidazole (R04591, EC 6.3.2.6). Catalysed by phosphoribosylaminoimidazole-succinocarboxamide synthase: SY85_01665.
(9) 1-(5'-Phosphoribosyl)-5-amino-4-(N-succinocarboxamide)-imidazole <=> 1-(5'-Phosphoribosyl)-5-amino-4-imidazolecarboxamide. 1-(5'-Phosphoribosyl)-5-amino-4-(N-succinocarboxamide)-imidazole <=> Fumarate + 1-(5'-Phosphoribosyl)-5-amino-4-imidazolecarboxamide (R04559, EC 4.3.2.2). Catalysed by adenylosuccinate lyase: SY85_05640.
(10) 1-(5'-Phosphoribosyl)-5-amino-4-imidazolecarboxamide <=> 1-(5'-Phosphoribosyl)-5-formamido-4-imidazolecarboxamide. 10-Formyltetrahydrofolate + 1-(5'-Phosphoribosyl)-5-amino-4-imidazolecarboxamide <=> Tetrahydrofolate + 1-(5'-Phosphoribosyl)-5-formamido-4-imidazolecarboxamide (R04560, EC 2.1.2.3). Catalysed by phosphoribosylaminoimidazolecarboxamide formyltransferase / IMP cyclohydrolase: SY85_17655.
(11) 1-(5'-Phosphoribosyl)-5-formamido-4-imidazolecarboxamide <=> IMP. IMP + H2O <=> 1-(5'-Phosphoribosyl)-5-formamido-4-imidazolecarboxamide (R01127, EC 3.5.4.10). Catalysed by phosphoribosylaminoimidazolecarboxamide formyltransferase / IMP cyclohydrolase: SY85_17655.

## Reaction sequence 6
(1) L-Glutamate <=> L-Glutamyl-tRNA(Glu). tRNA(Glu) + L-Glutamate + ATP <=> L-Glutamyl-tRNA(Glu) + Diphosphate + AMP (R05578, EC 6.1.1.17). Catalysed by glutamyl-tRNA synthetase: SY85_11855.
(2) L-Glutamyl-tRNA(Glu) <=> (S)-4-Amino-5-oxopentanoate. L-Glutamyl-tRNA(Glu) + NADPH + H+ <=> (S)-4-Amino-5-oxopentanoate + tRNA(Glu) + NADP+ (R04109, EC 1.2.1.70). Catalysed by glutamyl-tRNA reductase: SY85_12070.
(3) (S)-4-Amino-5-oxopentanoate <=> 5-Aminolevulinate. 5-Aminolevulinate <=> (S)-4-Amino-5-oxopentanoate (R02272, EC 5.4.3.8). Catalysed by glutamate-1-semialdehyde 2,1-aminomutase: SY85_12110.
(4) 5-Aminolevulinate <=> Porphobilinogen. 2 5-Aminolevulinate <=> Porphobilinogen + 2 H2O (R00036, EC 4.2.1.24). Catalysed by porphobilinogen synthase: SY85_12100.
(5) Porphobilinogen <=> Hydroxymethylbilane. 4 Porphobilinogen + H2O <=> Hydroxymethylbilane + 4 Ammonia (R00084, EC 2.5.1.61). Catalysed by hydroxymethylbilane synthase: SY85_12075.
(6) Hydroxymethylbilane <=> Uroporphyrinogen III. Hydroxymethylbilane <=> Uroporphyrinogen III + H2O (R03165, EC 4.2.1.75). Catalysed by uroporphyrinogen-III synthase: SY85_12080, SY85_20410.
(7) Uroporphyrinogen III <=> Coproporphyrinogen III. Uroporphyrinogen III <=> Coproporphyrinogen III + 4 CO2 (R03197, EC 4.1.1.37). Catalysed by uroporphyrinogen decarboxylase: hemE (SY85_12085).
(8) Coproporphyrinogen III <=> Protoporphyrinogen IX. Coproporphyrinogen III + Oxygen <=> Protoporphyrinogen IX + 2 CO2 + 2 H2O (R03220, EC 1.3.3.3). Catalysed by coproporphyrinogen III oxidase: SY85_12095. Alternatively: Coproporphyrinogen III + 2 S-Adenosyl-L-methionine <=> Protoporphyrinogen IX + 2 CO2 + 2 L-Methionine + 2 5'-Deoxyadenosine (R06895, EC 1.3.98.3). Catalysed by oxygen-independent coproporphyrinogen III oxidase: SY85_03485.
(9) Protoporphyrinogen IX <=> Protoporphyrin. Protoporphyrinogen IX + 3 Acceptor <=> Protoporphyrin + 3 Reduced acceptor (R12605, EC 1.3.99.-). Catalysed by protoporphyrinogen IX oxidase: SY85_12055.
(10) Protoporphyrin <=> Heme. Protoporphyrin + Fe2+ <=> Heme + 2 H+ (R00310, EC 4.98.1.1). Catalysed by protoporphyrin/coproporphyrin ferrochelatase: SY85_12065.

## Reaction sequence 7
(1) 5-Phospho-alpha-D-ribose 1-diphosphate <=> 1-(5-Phospho-D-ribosyl)-ATP. 1-(5-Phospho-D-ribosyl)-ATP + Diphosphate <=> ATP + 5-Phospho-alpha-D-ribose 1-diphosphate (R01071, EC 2.4.2.17). Catalysed by ATP phosphoribosyltransferase: SY85_04360.
(2) 1-(5-Phospho-D-ribosyl)-ATP <=> Phosphoribosyl-AMP. 1-(5-Phospho-D-ribosyl)-ATP + H2O <=> Phosphoribosyl-AMP + Diphosphate (R04035, EC 3.6.1.31). Catalysed by phosphoribosyl-AMP cyclohydrolase / phosphoribosyl-ATP pyrophosphohydrolase: SY85_04245.
(3) Phosphoribosyl-AMP <=> 5-(5-Phospho-D-ribosylaminoformimino)-1-(5-phosphoribosyl)-imidazole-4-carboxamide. Phosphoribosyl-AMP + H2O <=> 5-(5-Phospho-D-ribosylaminoformimino)-1-(5-phosphoribosyl)-imidazole-4-carboxamide (R04037, EC 3.5.4.19). Catalysed by phosphoribosyl-AMP cyclohydrolase / phosphoribosyl-ATP pyrophosphohydrolase: SY85_04245.
(4) 5-(5-Phospho-D-ribosylaminoformimino)-1-(5-phosphoribosyl)-imidazole-4-carboxamide <=> N-(5'-Phospho-D-1'-ribulosylformimino)-5-amino-1-(5''-phospho-D-ribosyl)-4-imidazolecarboxamide (R04640, EC 5.3.1.16). Catalysed by phosphoribosylformimino-5-aminoimidazole carboxamide ribotide isomerase: SY85_04255.
(5) N-(5'-Phospho-D-1'-ribulosylformimino)-5-amino-1-(5''-phospho-D-ribosyl)-4-imidazolecarboxamide <=> D-erythro-1-(Imidazol-4-yl)glycerol 3-phosphate. N-(5'-Phospho-D-1'-ribulosylformimino)-5-amino-1-(5''-phospho-D-ribosyl)-4-imidazolecarboxamide + L-Glutamine <=> D-erythro-1-(Imidazol-4-yl)glycerol 3-phosphate + 1-(5'-Phosphoribosyl)-5-amino-4-imidazolecarboxamide + L-Glutamate (R04558, EC 4.3.2.10). Catalysed by imidazole glycerol-phosphate synthase subunit HisF: SY85_04250; imidazole glycerol-phosphate synthase subunit HisH: hisH (SY85_04265).
(6) D-erythro-1-(Imidazol-4-yl)glycerol 3-phosphate <=> 3-(Imidazol-4-yl)-2-oxopropyl phosphate. D-erythro-1-(Imidazol-4-yl)glycerol 3-phosphate <=> 3-(Imidazol-4-yl)-2-oxopropyl phosphate + H2O (R03457, EC 4.2.1.19). Catalysed by imidazoleglycerol-phosphate dehydratase / histidinol-phosphatase: SY85_04345.
(7) 3-(Imidazol-4-yl)-2-oxopropyl phosphate <=> L-Histidinol phosphate. L-Histidinol phosphate + 2-Oxoglutarate <=> 3-(Imidazol-4-yl)-2-oxopropyl phosphate + L-Glutamate (R03243, EC 2.6.1.9). Catalysed by histidinol-phosphate aminotransferase: SY85_04350, SY85_07075.
(8) L-Histidinol phosphate <=> L-Histidinol. L-Histidinol phosphate + H2O <=> L-Histidinol + Orthophosphate (R03013, EC 3.1.3.15). Catalysed by imidazoleglycerol-phosphate dehydratase / histidinol-phosphatase: SY85_04345.
(9) L-Histidinol <=> L-Histidinal. L-Histidinol + NAD+ <=> L-Histidinal + NADH + H+ (R03012, EC 1.1.1.23). Catalysed by histidinol dehydrogenase: SY85_04355.
(10) L-Histidinal <=> L-Histidine. L-Histidinal + H2O + NAD+ <=> L-Histidine + NADH + H+ (R01163, EC 1.1.1.23). Catalysed by histidinol dehydrogenase: SY85_04355.

## Reaction sequence 8
(1) alpha-D-Glucose <=> alpha-D-Glucose 6-phosphate. ATP + alpha-D-Glucose <=> ADP + alpha-D-Glucose 6-phosphate (R01786, EC 2.7.1.2). Catalysed by glucokinase: SY85_04950; glucokinase: SY85_02435.
(2) alpha-D-Glucose 6-phosphate <=> D-Fructose 6-phosphate. Reaction R13199 (pgi), as in step 9 of reaction sequence 3.
(3) D-Fructose 6-phosphate <=> D-Fructose 1,6-bisphosphate. ATP + D-Fructose 6-phosphate <=> ADP + D-Fructose 1,6-bisphosphate (R00756, EC 2.7.1.11). Catalysed by 6-phosphofructokinase 1: SY85_03300; 6-phosphofructokinase 2: SY85_12845.
(4) D-Fructose 1,6-bisphosphate <=> Glycerone phosphate + D-Glyceraldehyde 3-phosphate (R01068, EC 4.1.2.13). Catalysed by fructose-bisphosphate aldolase, class II: SY85_04455; fructose-bisphosphate aldolase, class I: SY85_04460.
(5) Glycerone phosphate <=> D-Glyceraldehyde 3-phosphate. D-Glyceraldehyde 3-phosphate <=> Glycerone phosphate (R01015, EC 5.3.1.1). Catalysed by triosephosphate isomerase (TIM): SY85_01455.
(6) D-Glyceraldehyde 3-phosphate <=> 3-Phospho-D-glyceroyl phosphate. D-Glyceraldehyde 3-phosphate + Orthophosphate + NAD+ <=> 3-Phospho-D-glyceroyl phosphate + NADH + H+ (R01061, EC 1.2.1.12). Catalysed by glyceraldehyde 3-phosphate dehydrogenase (phosphorylating): SY85_07310.
(7) 3-Phospho-D-glyceroyl phosphate <=> 3-Phospho-D-glycerate. ATP + 3-Phospho-D-glycerate <=> ADP + 3-Phospho-D-glyceroyl phosphate (R01512, EC 2.7.2.3). Catalysed by phosphoglycerate kinase: pgk (SY85_07305).
(8) 3-Phospho-D-glycerate <=> 2-Phospho-D-glycerate. 2-Phospho-D-glycerate <=> 3-Phospho-D-glycerate (R01518, EC 5.4.2.12). Catalysed by 2,3-bisphosphoglycerate-independent phosphoglycerate mutase: SY85_20465.

This pathway is Metabolic pathways - Flavisolibacter tropicus.
KEGG pathway fla01100
Class: Pathway map
